Fructose and mannose metabolism in Escherichia coli Nissle 1917
Subsystem of AGORA2 Escherichia coli Nissle 1917, a genome-scale metabolic model of Escherichia coli Nissle 1917, version 2.01. It holds 29 reactions and 65 genes.

reaction | equation | compartment | EC | gene rule | PMID
alpha-D-mannosyl-3-phosphoglycerate phosphohydrolase | 2-(alpha-D-Mannosyl)-3-phosphoglycerate + Water ⇌ proton + 2(alpha-D-Mannosyl)-D-glycerate + hydrogenphosphate | cytosol | - | WP_001313671.1 | -
D-Fructose 2-phosphate phosphatase | beta-D-Fructose 2-phosphate + Water ⇌ D-Fructose + proton + hydrogenphosphate | cytosol | - | WP_001298457.1 | -
Hexokinase (D-Fructose:ATP) | ATP + D-Fructose → ADP + D-Fructose 6-phosphate + proton | cytosol | 2.7.1.1, 2.7.1.4 | - | -
ADP:D-fructose-6-phosphate 1-phosphotransferase | ADP + D-Fructose 6-phosphate ⇌ AMP + D-Fructose 1,6-bisphosphate + proton | cytosol | - | WP_001361088.1 or WP_000350265.1 or ECOLIN_RS01580 or ECOLIN_RS21570 or WP_000196712.1 | -
mannitol-1-phosphate 5-dehydrogenase | D-Mannitol 1-phosphate + Nicotinamide adenine dinucleotide ⇌ D-Fructose 6-phosphate + proton + Nicotinamide adenine dinucleotide - reduced | cytosol | 1.1.1.17 | (WP_071525855.1 or ECOLIN_RS29355 or ECOLIN_RS29360 or WP_000645420.1 or WP_071925548.1 or ECOLIN_RS20540 or WP_071526295.1) or (WP_071525855.1 or ECOLIN_RS29355 or ECOLIN_RS29360 or WP_071925548.1 or WP_000645420.1 or WP_071526295.1 or ECOLIN_RS20540) | -
Mannose-6-Phosphate Isomerase | D-Mannose 6-phosphate ⇌ D-Fructose 6-phosphate | cytosol | 5.3.1.8 | WP_001170643.1 or ECOLIN_RS09005 or ECOLIN_RS12000 or ECOLIN_RS12075 | -
sorbitol-6-phosphate dehydrogenase | Nicotinamide adenine dinucleotide + D-Sorbitol 6-phosphate ⇌ D-Fructose 6-phosphate + proton + Nicotinamide adenine dinucleotide - reduced | cytosol | 1.1.1.140 | (ECOLIN_RS23215 or ECOLIN_RS15090 or WP_001195409.1) or (ECOLIN_RS23215 or ECOLIN_RS15090 or WP_001195409.1) | -
Ketohexokinase | ATP + D-Fructose → ADP + D-Fructose 1-phosphate + proton | cytosol | 2.7.1.3 | ECOLIN_RS22940 | -
D-Fructose 1-Phosphate D-Glyceraldehyde-3-Phosphate-Lyase | D-Fructose 1-phosphate ⇌ Dihydroxyacetone phosphate + D-Glyceraldehyde | cytosol | 4.1.2.13 | ECOLIN_RS16255 or WP_000440772.1 | -
L-fuculose 1-phosphate aldolase | L-Fuculose 1-phosphate ⇌ Dihydroxyacetone phosphate + (S)-lactaldehyde | cytosol | 4.1.2.17 | (ECOLIN_RS26995 or ECOLIN_RS15610) or ECOLIN_RS17965 | -
Rhamnulose-1-phosphate aldolase | L-Rhamnulose 1-phosphate ⇌ Dihydroxyacetone phosphate + (S)-lactaldehyde | cytosol | 4.1.2.19 | ECOLIN_RS22480 or WP_001179742.1 | -
Triokinase | ATP + D-Glyceraldehyde → ADP + Glyceraldehyde 3-phosphate + proton | cytosol | 2.7.1.28 | WP_001304820.1 or ECOLIN_RS02985 | -
xylose isomerase | D-glucose ⇌ D-Fructose | cytosol | 5.3.1.5 | (ECOLIN_RS20390 or WP_001149592.1) or (ECOLIN_RS23240 or WP_000789981.1) | -
ATP:erythritol 4-phosphotransferase | ATP + Erythritol ⇌ ADP + D-Erythritol 4-phosphate | cytosol | - | WP_000136799.1 or ECOLIN_RS22610 | -
Fructose-2, 6-Bisphosphate 2-Phosphatase | beta-D-fructofuranose 2,6-bisphosphate(4-) + Water → D-Fructose 6-phosphate + hydrogenphosphate | cytosol | 3.1.3.46 | ECOLIN_RS22755 or ECOLIN_RS22745 or ECOLIN_RS02845 or ECOLIN_RS22740 | -
L-fucose isomerase | L-fucose ⇌ L-fuculose | cytosol | 5.3.1.25 | ECOLIN_RS15620 or WP_000724179.1 | -
L-fuculokinase | ATP + L-fuculose → ADP + L-Fuculose 1-phosphate + proton | cytosol | 2.7.1.51 | (WP_000808349.1 or ECOLIN_RS15625) or WP_001171670.1 | -
Fucokinase | ATP + L-fucose → ADP + L-Fucose 1-phosphate + proton | cytosol | 2.7.1.52 | WP_000091263.1 or ECOLIN_RS12680 | -
Hexokinase (D-Mannose:ATP) | ATP + D-Mannose → ADP + proton + D-Mannose 6-phosphate | cytosol | 2.7.1.1, 2.7.1.7 | - | -
Phosphomannomutase | D-Mannose 1-phosphate ⇌ D-Mannose 6-phosphate | cytosol | 5.4.2.8 | ECOLIN_RS12070 or ECOLIN_RS11995 | -
Mannose-1-Phosphate Guanylyltransferase (GDP) | GDP + proton + D-Mannose 1-phosphate → GDP-alpha-D-mannose(2-) + hydrogenphosphate | cytosol | 2.7.7.22 | (ECOLIN_RS12000 or ECOLIN_RS12075) or (ECOLIN_RS12000 or ECOLIN_RS12075) | -
GDP-D-Mannose Dehydratase | GDP-alpha-D-mannose(2-) → GDP-4-dehydro-6-deoxy-alpha-D-mannose(2-) + Water | cytosol | 4.2.1.47 | WP_001704336.1 or ECOLIN_RS12095 | -
GDP-L-Fucose Synthase | GDP-4-dehydro-6-deoxy-alpha-D-mannose(2-) + proton + Nicotinamide adenine dinucleotide phosphate - reduced → GDP-L-fucose(2-) + Nicotinamide adenine dinucleotide phosphate | cytosol | 1.1.1.271 | ECOLIN_RS12090 | -
Alpha-galactosidase (EC 3.2.1.22) | Water + mannotriose (beta-1,4) ⇌ D-Galactose + Melibiose | cytosol | 3.2.1.22 | ECOLIN_RS23840 | -
mannitol 1 phosphatase | Water + D-Mannitol 1-phosphate → D-Mannitol + hydrogenphosphate | cytosol | - | ECOLIN_RS05155 | -
L-rhamnose isomerase | L-Rhamnose ⇌ L-Rhamnulose | cytosol | 5.3.1.14 | (WP_001305053.1 or ECOLIN_RS22485) or (WP_001305053.1 or ECOLIN_RS22485) | -
rhamnulokinase | ATP + L-Rhamnulose → ADP + proton + L-Rhamnulose 1-phosphate | cytosol | 2.7.1.5 | WP_000144110.1 or ECOLIN_RS22490 | -
salicylaldehyde:NAD+ oxidoreductase | Water + Nicotinamide adenine dinucleotide + Salicylaldehyde ⇌ 2 proton + Nicotinamide adenine dinucleotide - reduced + Salicylic acid, o-Hydroxybenzoic acid | cytosol | - | WP_000799949.1 or WP_001289179.1 or ECOLIN_RS19645 | -
L-sorbose 1-phosphate reductase | Nicotinamide adenine dinucleotide phosphate - reduced + L-Sorbose 1-phosphate ⇌ Nicotinamide adenine dinucleotide phosphate + D-Sorbitol 6-phosphate | cytosol | 1.1.1.- | WP_000853191.1 or ECOLIN_RS23190 or WP_000858554.1 | -